De Novo Triacylglycerol Biosynthesis TG(16:0/18:0/20:0) (SMP0089192, PW090212)

Organism: Rattus norvegicus
Category: Metabolic

Description:
A triglyceride (TG, triacylglycerol, TAG, or triacylglyceride) is an ester derived from glycerol and three fatty acids. Triglycerides are the main constituents of body fat in humans and other animals, as well as vegetable fat. They are also present in the blood to enable the bidirectional transference of adipose fat and blood glucose from the liver, and are a major component of human skin oils (Wikipedia). De novo biosynthesis of triglycerides is also known as the phosphatidic acid pathway, and it is mainly associated with the liver and adipose tissue. All membrane-localized enzymes are coloured dark green in the image. First, dihydroxyacetone phosphate (or glycerone phosphate) from glycolysis is used by the cytosolic enzyme glycerol-3-phosphate dehydrogenase [NAD(+)] to synthesize sn-glycerol 3-phosphate. Second, the mitochondrial outer membrane enzyme glycerol-3-phosphate acyltransferase esterifies an acyl-group to the sn-1 position of sn-glycerol 3-phosphate to form 1-acyl-sn-glycerol 3-phosphate (lysophosphatidic acid or LPA). The next three steps are localized to the endoplasmic reticulum membrane. The enzyme 1-acyl-sn-glycerol-3-phosphate acyltransferase converts LPA into phosphatidic acid (1,2-diacyl-sn-glycerol 3-phosphate) by esterifying an acyl-group to the sn-2 position of the glycerol backbone. Next, magnesium-dependent phosphatidate phosphatase catalyzes the conversion of phosphatidic acid into diacylglycerol. Last, the enzyme diacylglycerol O-acyltransferase synthesizes triacylglycerol from diacylglycerol and a fatty acyl-CoA.

Reactions and transport:
1. NADH + Dihydroxyacetone phosphate + Hydrogen Ion => NAD + Glycerol 3-phosphate; catalyst: Glycerol-3-phosphate dehydrogenase [NAD(+)], cytoplasmic (Gpd1l)
2. Palmityl-CoA + Glycerol 3-phosphate => Coenzyme A + LPA(16:0/0:0); catalyst: Glycerol-3-phosphate acyltransferase 2, mitochondrial (Gpat2)
3. Transport: LPA(16:0/0:0) [Mitochondrial Outer Membrane] => LPA(16:0/0:0) [Endoplasmic Reticulum Membrane]
4. Stearoyl-CoA + LPA(16:0/0:0) => Coenzyme A + PA(16:0/18:0); catalyst: 1-acylglycerol-3-phosphate O-acyltransferase 1
5. Water + PA(16:0/18:0) => DG(16:0/18:0/0:0) + Phosphate; catalyst: Lipin 2
6. Eicosanoyl-CoA + DG(16:0/18:0/0:0) => Coenzyme A + TG(16:0/18:0/20:0)[iso6]; catalyst: Diacylglycerol O-acyltransferase (Dgat1)

Linked pathways:
Glycolysis via Dihydroxyacetone phosphate

Proteins:
Glycerol-3-phosphate dehydrogenase [NAD(+)] (Gpd1l, D3ZAP9); Glycerol-3-phosphate acyltransferase 2, mitochondrial (Gpat2, D3ZI76); 1-acylglycerol-3-phosphate O-acyltransferase 1; Lipin 2; Diacylglycerol O-acyltransferase 1 (Dgat1, Q9ERM3)

Metabolites:
Coenzyme A; DG(16:0/18:0/0:0); Dihydroxyacetone phosphate; Eicosanoyl-CoA; Glycerol 3-phosphate; Hydrogen Ion; LPA(16:0/0:0); NAD; NADH; PA(16:0/18:0); Palmityl-CoA; Phosphate; Stearoyl-CoA; TG(16:0/18:0/20:0)[iso6]; Water